filtered-Reactions.tbl (DriesClose/Validation-PaRMMoSaHN): adenine and adenosine salvage III
Organism: an organism or community that the file does not name
20 reactions and 7 genes.

reaction | equation | compartment | EC | gene rule | PMID
rxn01137_c0: Adenosine aminohydrolase | H2O + H+ + Adenosine -> NH3 + Inosine | cytosol | 3.5.4.4 | KDHFCO_01595 | -
rxn01358_c0: inosine:phosphate alpha-D-ribosyltransferase | Phosphate + Inosine <-> Ribose 1-phosphate + HYXN | cytosol | 2.4.2.1 | KDHFCO_08290 | -
rxn00836_c0: IMP:diphosphate phospho-D-ribosyltransferase | PRPP + HYXN -> PPi + H+ + IMP | cytosol | 2.4.2.8 | KDHFCO_00090 or KDHFCO_05205 | -
rxn01985_c0: Deoxyinosine:orthophosphate ribosyltransferase | Phosphate + Deoxyinosine <-> HYXN + deoxyribose-1-phosphate | cytosol | 2.4.2.2, 2.4.2.4 | KDHFCO_05560 or KDHFCO_08290 | -
rxn01446_c0: Deoxyguanosine:orthophosphate ribosyltransferase | Phosphate + Deoxyguanosine <-> Guanine + deoxyribose-1-phosphate | cytosol | 2.4.2.2, 2.4.2.4 | KDHFCO_05560 or KDHFCO_08290 | -
rxn00915_c0: GMP:diphosphate 5-phospho-alpha-D-ribosyltransferase | PRPP + Guanine -> PPi + H+ + GMP | cytosol | 2.4.2.7 | KDHFCO_00090 or KDHFCO_03220 or KDHFCO_05205 or KDHFCO_07060 | -
rxn01548_c0: guanosine:phosphate alpha-D-ribosyltransferase | Phosphate + Guanosine <-> Ribose 1-phosphate + Guanine | cytosol | 2.4.2.1 | KDHFCO_08290 | -
rxn01138_c0: Adenosine:phosphate alpha-D-ribosyltransferase | Phosphate + Adenosine <-> Adenine + Ribose 1-phosphate | cytosol | 2.4.2.1 | KDHFCO_08290 | -
rxn00139_c0: AMP:diphosphate phospho-D-ribosyltransferase | PRPP + Adenine -> PPi + H+ + AMP | cytosol | 2.4.2.7 | KDHFCO_00090 or KDHFCO_03220 or KDHFCO_05205 | -
rxn01859_c0: Deoxyadenosine:orthophosphate ribosyltransferase | Phosphate + Deoxyadenosine <-> Adenine + deoxyribose-1-phosphate | cytosol | 2.4.2.1 | KDHFCO_08290 | -
rxn01799_c0: deoxyuridine:orthophosphate 2-deoxy-D-ribosyltransferase | Phosphate + Deoxyuridine <-> Uracil + deoxyribose-1-phosphate | cytosol | 2.4.2.2, 2.4.2.4 | KDHFCO_05560 or KDHFCO_08290 | -
rxn01684_c0: purine-nucleoside:phosphate ribosyltransferase | Phosphate + Nebularine <-> Ribose 1-phosphate + Purine | cytosol | 2.4.2.1 | KDHFCO_08290 | -
rxn01646_c0: N-Ribosylnicotinamide:orthophosphate ribosyltransferase | Phosphate + N-Ribosylnicotinamide -> H+ + Ribose 1-phosphate + Nicotinamide | cytosol | 2.4.2.1 | KDHFCO_08290 | -
rxn01647_c0: Nicotinate D-ribonucleoside:orthophosphate ribosyltransferase | Phosphate + Nicotinate D-ribonucleoside -> H+ + Ribose 1-phosphate + Niacin | cytosol | 2.4.2.1 | KDHFCO_08290 | -
rxn01649_c0: Xanthosine:orthophosphate ribosyltransferase | Phosphate + Xanthosine -> Ribose 1-phosphate + XAN | cytosol | 2.4.2.1 | KDHFCO_08290 | -
rxn01544_c0: XMP:pyrophosphate phosphoribosyltransferase | PRPP + XAN -> PPi + H+ + XMP | cytosol | 2.4.2.22 | KDHFCO_00090 or KDHFCO_05205 or KDHFCO_07060 | -
rxn01858_c0: Deoxyadenosine aminohydrolase | H2O + H+ + Deoxyadenosine -> NH3 + Deoxyinosine | cytosol | 3.5.4.4 | KDHFCO_01595 | -
rxn11765_c0: 6-thioinosine 5'-monophosphate:diphosphate phospho-D-ribosyltransferase | PRPP + Mercaptopurine <-> PPi + 6-Thioinosine 5'-monophosphate | cytosol | 2.4.2.8 | KDHFCO_00090 or KDHFCO_05205 | -
rxn11766_c0: 6-methylthiopurine 5'-monophosphate ribonucleotide:diphosphate phospho-D-ribosyltransferase | PRPP + 6-Methylmercaptopurine -> PPi + 6-Methylthioinosine-5'-monophosphate | cytosol | 2.4.2.8 | KDHFCO_00090 or KDHFCO_05205 | -
rxn11773_c0: 6-thioguanosine monophosphate:diphosphate phospho-D-ribosyltransferase | PRPP + Thioguanine <-> PPi + 6-Thioguanosine monophosphate | cytosol | 2.4.2.8 | KDHFCO_00090 or KDHFCO_05205 | -

Genes: KDHFCO_00090, KDHFCO_03220, KDHFCO_05205, KDHFCO_07060, KDHFCO_01595, KDHFCO_08290, KDHFCO_05560